Folate metabolism in Fusobacterium gonidiaformans 3-1-5R
Subsystem of AGORA 1.03 Fusobacterium gonidiaformans 3-1-5R, a genome-scale metabolic model of Fusobacterium gonidiaformans 3-1-5R. It holds 25 reactions and 12 genes.

1. 4-amino-4-deoxychorismate synthase, EC 2.6.1.85
   chorismate + L-glutamine => 4-amino-4-deoxychorismate + L-glutamate(1-)  (cytosol)
   Genes: 469605.3.peg.1506 or 469605.3.peg.1506

2. 4-aminobenzoate synthase, EC 4.1.3.38
   4-amino-4-deoxychorismate => 4-Aminobenzoate + H+ + pyruvate  (cytosol)
   Genes: 469605.3.peg.1505

3. dihydropteroate synthase
   2-Amino-4-hydroxy-6-hydroxymethyl-7,8-dihydropteridine + 4-Aminobenzoate => Dihydropteroate + H2O  (cytosol)
   Genes: 469605.3.peg.1082

4. dihydrofolate synthase, EC 6.3.2.12, 6.3.2.17
   ATP + Dihydropteroate + L-glutamate(1-) => ADP + 7,8-Dihydrofolate + H+ + phosphate  (cytosol)
   Genes: 469605.3.peg.1411

5. dihydrofolate reductase
   7,8-Dihydrofolate + NADP+ <=> Folate + NADPH  (cytosol)
   Genes: 469605.3.peg.1785

6. Dihydrofolate Reductase, EC 1.5.1.3
   7,8-Dihydrofolate + H+ + NADPH <=> NADP+ + 5,6,7,8-Tetrahydrofolate  (cytosol)
   Genes: 469605.3.peg.1785

7. Folylpolyglutamate Synthetase
   ATP + 4 L-glutamate(1-) + 5,6,7,8-Tetrahydrofolate => pentaglutamyl folate (THF) + ADP + 3 H2O + H+ + phosphate  (cytosol)
   Genes: 469605.3.peg.1411

8. TetrahydrofolateL-glutamate gamma-ligase (ADP-forming), EC 6.3.2.17
   ATP + L-glutamate(1-) + 5,6,7,8-Tetrahydrofolate => ADP + H+ + phosphate + Tetrahydrofolyl-[Glu](2)  (cytosol)
   Genes: 469605.3.peg.1411

9. Formate-Tetrahydrofolate Ligase
   ATP + Formate + 5,6,7,8-Tetrahydrofolate => 10-Formyltetrahydrofolate + ADP + phosphate  (cytosol)
   Genes: 469605.3.peg.771

10. Folylpolyglutamate Synthetase (10Fthf)
   10-Formyltetrahydrofolate + ATP + 4 L-glutamate(1-) => 10-formyltetrahydrofolate-[Glu](5) + ADP + 3 H2O + H+ + phosphate  (cytosol)
   Genes: 469605.3.peg.1411

11. Methenyltetrahydrofolate Cyclohydrolase, EC 1.5.1.15, 3.5.4.9
   H2O + 5,10-Methenyltetrahydrofolate <=> 10-Formyltetrahydrofolate + H+  (cytosol)
   Genes: 469605.3.peg.645 or 469605.3.peg.771

12. Glutamate formiminotransferase (EC 2.1.2.5) @ Glutamate formyltransferase
   5-Formiminotetrahydrofolate + L-glutamate(1-) <=> N-Formimidoyl-L-glutamate + H+ + 5,6,7,8-Tetrahydrofolate  (cytosol)
   Genes: 469605.3.peg.1287

13. dihydropteroate synthase, EC 2.5.1.15
   4-Aminobenzoate + 6-hydroxymethyl-dihydropterin pyrophosphate => Dihydropteroate + Diphosphate  (cytosol)
   Genes: 469605.3.peg.1082

14. dihydropteroate synthase, EC 2.5.1.15
   2-Amino-4-hydroxy-6-hydroxymethyl-7,8-dihydropteridine diphosphate + 4-Aminobenzoate => Dihydropteroate + Diphosphate  (cytosol)
   Genes: 469605.3.peg.1082

15. alkaline phosphatase (Dihydroneopterin), EC 3.1.3.1
   7,8-dihydroneopterin 3-triphosphate(4-) + 3 H2O => Dihydroneopterin + 2 H+ + 3 phosphate  (cytosol)

16. dihydroneopterin aldolase
   Dihydroneopterin => 2-Amino-4-hydroxy-6-hydroxymethyl-7,8-dihydropteridine + glycolaldehyde  (cytosol)
   Genes: 469605.3.peg.1081

17. 2-amino-4-hydroxy-6-hydroxymethyldihydropteridine diphosphokinase
   2-Amino-4-hydroxy-6-hydroxymethyl-7,8-dihydropteridine + ATP => 2-Amino-4-hydroxy-6-hydroxymethyl-7,8-dihydropteridine diphosphate + AMP + H+  (cytosol)
   Genes: 469605.3.peg.1081

18. dihydroneopterin aldolase
   Dihydroneopterin => 6-hydroxymethyl dihydropterin + glycolaldehyde  (cytosol)
   Genes: 469605.3.peg.1081

19. 6-hydroxymethyl-dihydropterin pyrophosphokinase, EC 2.7.6.3
   6-hydroxymethyl dihydropterin + ATP => 6-hydroxymethyl-dihydropterin pyrophosphate + AMP + H+  (cytosol)
   Genes: 469605.3.peg.1081

20. Formiminotetrahydrofolate Cyclodeaminase (Ec 4.3.1.4)
   5-Formiminotetrahydrofolate + 2 H+ <=> 5,10-Methenyltetrahydrofolate + Ammonium  (cytosol)
   Genes: 469605.3.peg.1289

21. Methylenetetrahydrofolate Dehydrogenase (NADP), EC 1.5.1.5
   5,10-Methylenetetrahydrofolate + NADP+ <=> 5,10-Methenyltetrahydrofolate + NADPH  (cytosol)
   Genes: 469605.3.peg.645

22. GTP 7, 8-8, 9-Dihydrolase, EC 3.5.4.16
   GTP + H2O => Formamidopyrimidine nucleoside triphosphate  (cytosol)
   Genes: 469605.3.peg.1080 or 469605.3.peg.615

23. Formamidopyrimidine Nucleoside Triphosphate 7, 8-8, 9-Dihydrolase, EC 3.5.4.16
   Formamidopyrimidine nucleoside triphosphate + H2O => 2,5-Diaminopyrimidine nucleoside triphosphate + Formate + H+  (cytosol)
   Genes: 469605.3.peg.1080 or 469605.3.peg.615

24. GTP 7, 8-8, 9-Dihydrolase, EC 3.5.4.16
   2,5-Diaminopyrimidine nucleoside triphosphate => 2,5-Diamino-6-(5-triphosphoryl-3,4-trihydroxy-2-oxopentyl)- amino-4-oxopyrimidine  (cytosol)
   Genes: 469605.3.peg.1080 or 469605.3.peg.615

25. 2-Amino-4-Hydroxy-6- (Erythro-1, 2, 3-Trihydroxypropyl) Dihydropteridine Triphosphate 7, 8-8, 9-Dihydrolase, EC 3.5.4.16
   7,8-dihydroneopterin 3-triphosphate(4-) + H2O => 2,5-Diamino-6-(5-triphosphoryl-3,4-trihydroxy-2-oxopentyl)- amino-4-oxopyrimidine  (cytosol)
   Genes: 469605.3.peg.1080 or 469605.3.peg.615